One subsystem of AGORA2 Leuconostoc pseudomesenteroides 4882, a genome-scale metabolic model of Leuconostoc pseudomesenteroides 4882, version 2.01: 19 reactions and 5 genes.
Reactions are grouped by the subsystem they have in other AGORA2 strains.

- chorismate → 4-hydroxybenzoate + Pyruvate in the cytoplasm. Chorismate pyruvate lyase (EC 4.1.3.40), no gene assigned.
- 4-hydroxybenzoate + all-trans-Octaprenyl diphosphate → 3-Octaprenyl-4-hydroxybenzoate + Diphosphate in the cytoplasm. Hydroxybenzoate octaprenyltransferase (EC 2.5.1.39), no gene assigned.
- 3-Octaprenyl-4-hydroxybenzoate + H+ → 2-Octaprenylphenol + CO2 in the cytoplasm. Octaprenyl-hydroxybenzoate decarboxylase (EC 4.1.1.-), no gene assigned.
- 2-Octaprenylphenol + 2 ATP + 3 H2O + NAD+ → 2-Octaprenyl-6-hydroxyphenol + 2 ADP + 3 H+ + NADH + 2 phosphate in the cytoplasm. 2-Octaprenylphenol hydroxylase (anaerobic), no gene assigned.
- 2-Octaprenyl-6-hydroxyphenol + S-Adenosyl-L-methionine → 2-Octaprenyl-6-methoxyphenol + S-Adenosyl-L-homocysteine + H+ in the cytoplasm. 2-octaprenyl-6-hydroxyphenol methylase (EC 2.1.1.222, 2.1.1.64), no gene assigned.
- 2-Octaprenyl-6-methoxyphenol + 2 ATP + 3 H2O + NAD+ → 2-Octaprenyl-6-methoxy-1,4-benzoquinol + 2 ADP + 3 H+ + NADH + 2 phosphate in the cytoplasm. 2-octaprenyl-6-methoxyphenol hydroxylase (anaerobic) (EC 1.14.13.-), no gene assigned.
- 2-Octaprenyl-6-methoxy-1,4-benzoquinol + S-Adenosyl-L-methionine → 2-Octaprenyl-3-methyl-6-methoxy- 1,4-benzoquinol + S-Adenosyl-L-homocysteine + H+ in the cytoplasm. 2-Octaprenyl-6-methoxy-benzoquinol methylase (EC 2.1.1.201), no gene assigned.
- 2-Octaprenyl-3-methyl-6-methoxy- 1,4-benzoquinol + 2 ATP + 3 H2O + NAD+ → 2-Octaprenyl-3-methyl-5-hydroxy-6-methoxy-1,4-benzoquinol + 2 ADP + 3 H+ + NADH + 2 phosphate in the cytoplasm. 2-Octaprenyl-3-methyl-6-methoxy-1,4-benzoquinol hydroxylase (anaerobic) (EC 1.14.13.-), no gene assigned.
- 2-Octaprenyl-3-methyl-5-hydroxy-6-methoxy-1,4-benzoquinol + S-Adenosyl-L-methionine → S-Adenosyl-L-homocysteine + H+ + Ubiquinol-8 in the cytoplasm. 3-Dimethylubiquinonol 3-methyltransferase (EC 2.1.1.64), no gene assigned.
- S-Adenosyl-L-homocysteine + H+ + Menaquinone 7 → 2-Demethylmenaquinone 7 + S-Adenosyl-L-methionine in the cytoplasm. S-adenosylmethione:2-demthylmenaquinone methyltransferase (menaquinone 7), reversed (EC 2.1.1.163), no gene assigned.
- 2-Demethylmenaquinone 7 + CO2 + NADH + Diphosphate → 1,4-Dihydroxy-2-naphthoate + all-trans-Heptaprenyl diphosphate + NAD+ in the cytoplasm. 1,4-dihydroxy-2-naphthoate polyprenyltransferase (EC 2.5.1.74), no gene assigned.
- 1,4-Dihydroxy-2-naphthoate + H+ + all-trans-Octaprenyl diphosphate → 2-Demethylmenaquinol 8 + CO2 + Diphosphate in the cytoplasm. 1,4-dihydroxy-2-naphthoate octaprenyltransferase (EC 2.5.1.74), no gene assigned.
- 2-Demethylmenaquinol 8 + S-Adenosyl-L-methionine → S-Adenosyl-L-homocysteine + H+ + Menaquinol 8 in the cytoplasm. S-adenosylmethione:2-demthylmenaquinole methyltransferase (menaquinone 8) (EC 2.1.1.163), no gene assigned.
- chorismate ⇌ Isochorismate in the cytoplasm. isochorismate synthase (EC 5.4.99.6), encoded by Q5C_RS05205 or Q5C_RS05205.
- 2-Succinyl-5-enolpyruvyl-6-hydroxy-3-cyclohexene-1-carboxylate → 2-Succinyl-6-hydroxy-2,4-cyclohexadiene-1-carboxylate + Pyruvate in the cytoplasm. 2-succinyl-6-hydroxy-2,4-cyclohexadiene-1-carboxylate synthase (EC 4.2.99.20), encoded by Q5C_RS05215.
- 2-Succinyl-6-hydroxy-2,4-cyclohexadiene-1-carboxylate → H2O + o-Succinylbenzoate in the cytoplasm. O-succinylbenzoate-CoA synthase (EC 4.2.1.-), encoded by Q5C_RS05220.
- ATP + CoA + o-Succinylbenzoate → AMP + Diphosphate + O-Succinylbenzoyl-CoA in the cytoplasm. o-succinylbenzoate-CoA ligase (EC 6.2.1.26), encoded by Q5C_RS08235.
- H+ + O-Succinylbenzoyl-CoA → 1,4-Dihydroxy-2-naphthoyl-CoA + H2O in the cytoplasm. 1,4-dihydroxy-2-naphthoyl-CoA synthase, encoded by Q5C_RS01480.
- O-Succinylbenzoyl-CoA → CoA + 1,4-Dihydroxy-2-naphthoate in the cytoplasm. naphthoate synthase (EC 4.1.3.36), encoded by Q5C_RS01480.

Genes: Q5C_RS01480, Q5C_RS05205, Q5C_RS05215, Q5C_RS08235, Q5C_RS05220

Subsystem: Ubiquinone and other terpenoid-quinone biosynthesis